Acyl-CoA hydrolysis in Homo sapiens
Subsystem of blankName (saracardoso/Metabolic_Models), a genome-scale metabolic model of Homo sapiens. It holds 62 reactions and 8 genes.

1. MAR00154, EC 3.1.2.2
   H2O + propanoyl-CoA → CoA + H+ + propanoate  (cytosol)
   Genes: ACOT7 or ACOT2 or ACOT9 or BAAT or ACOT4 or ACOT1 or ACOT6
   Evidence: PMID 11013297, 11013297

2. MAR00189, EC 3.1.2.2
   H2O + lauroyl-CoA → CoA + H+ + lauric acid  (cytosol)
   Genes: ACOT7 or ACOT2 or BAAT or ACOT4 or ACOT1 or ACOT6

3. MAR00193, EC 3.1.2.2
   H2O + tridecanoyl-CoA → CoA + H+ + tridecylic acid  (cytosol)
   Genes: ACOT7 or ACOT2 or BAAT or ACOT4 or ACOT1 or ACOT6

4. MAR00197, EC 3.1.2.2
   H2O + myristoyl-CoA → CoA + H+ + myristic acid  (cytosol)
   Genes: ACOT7 or ACOT2 or BAAT or ACOT4 or ACOT1 or ACOT6

5. MAR00201, EC 3.1.2.2
   (9E)-tetradecenoyl-CoA + H2O → (9E)-tetradecenoic acid + CoA + H+  (cytosol)
   Genes: ACOT7 or ACOT2 or BAAT or ACOT4 or ACOT1 or ACOT6

6. MAR00206, EC 3.1.2.2
   (7Z)-tetradecenoyl-CoA + H2O → (7Z)-tetradecenoic acid + CoA + H+  (cytosol)
   Genes: ACOT7 or ACOT2 or BAAT or ACOT4 or ACOT1 or ACOT6

7. MAR00210, EC 3.1.2.2
   5-tetradecenoyl-CoA + H2O → CoA + H+ + physeteric acid  (cytosol)
   Genes: ACOT7 or ACOT2 or BAAT or ACOT4 or ACOT1 or ACOT6

8. MAR00214, EC 3.1.2.2
   H2O + pentadecanoyl-CoA → CoA + H+ + pentadecylic acid  (cytosol)
   Genes: ACOT7 or ACOT2 or BAAT or ACOT4 or ACOT1 or ACOT6

9. MAR00223, EC 3.1.2.2
   H2O + palmitoyl-CoA → CoA + H+ + palmitate  (cytosol)
   Genes: ACOT7 or ACOT2 or BAAT or ACOT4 or ACOT1 or ACOT6

10. MAR00230, EC 3.1.2.2
   H2O + palmitoleoyl-CoA → CoA + H+ + palmitolate  (cytosol)
   Genes: ACOT7 or ACOT2 or BAAT or ACOT4 or ACOT1 or ACOT6

11. MAR00234, EC 3.1.2.2
   7-hexadecenoyl-CoA + H2O → 7-palmitoleic acid + CoA + H+  (cytosol)
   Genes: ACOT7 or ACOT2 or BAAT or ACOT4 or ACOT1 or ACOT6

12. MAR00238, EC 3.1.2.2
   H2O + heptadecanoyl-CoA → CoA + H+ + margaric acid  (cytosol)
   Genes: ACOT7 or ACOT2 or BAAT or ACOT4 or ACOT1 or ACOT6

13. MAR00242, EC 3.1.2.2
   (10Z)-heptadecenoyl-CoA + H2O → (10Z)-heptadecenoic acid + CoA + H+  (cytosol)
   Genes: ACOT7 or ACOT2 or BAAT or ACOT4 or ACOT1 or ACOT6

14. MAR00246, EC 3.1.2.2
   9-heptadecenoyl-CoA + H2O → 9-heptadecylenic acid + CoA + H+  (cytosol)
   Genes: ACOT7 or ACOT2 or BAAT or ACOT4 or ACOT1 or ACOT6

15. MAR00250, EC 3.1.2.2
   H2O + stearoyl-CoA → CoA + H+ + stearate  (cytosol)
   Genes: ACOT7 or ACOT2 or BAAT or ACOT4 or ACOT1 or ACOT6
   Evidence: PMID 10092594, 9153233, 16103133, 16940157, 16103133, 16940157, 10578051, 16103133, 16940157, 16103133, 16940157, 16103133, 16940157, 16940157

16. MAR00256, EC 3.1.2.2
   (13Z)-octadecenoyl-CoA + H2O → (13Z)-octadecenoic acid + CoA + H+  (cytosol)
   Genes: ACOT7 or ACOT2 or BAAT or ACOT4 or ACOT1 or ACOT6

17. MAR00260, EC 3.1.2.2
   cis-vaccenoyl-CoA + H2O → cis-vaccenic acid + CoA + H+  (cytosol)
   Genes: ACOT7 or ACOT2 or BAAT or ACOT4 or ACOT1 or ACOT6

18. MAR00264, EC 3.1.2.2
   H2O + oleoyl-CoA → CoA + H+ + oleate  (cytosol)
   Genes: ACOT7 or ACOT2 or BAAT or ACOT4 or ACOT1 or ACOT6

19. MAR00268, EC 3.1.2.2
   (9E)-octadecenoyl-CoA + H2O → CoA + elaidate + H+  (cytosol)
   Genes: ACOT7 or ACOT2 or BAAT or ACOT4 or ACOT1 or ACOT6

20. MAR00272, EC 3.1.2.2
   (7Z)-octadecenoyl-CoA + H2O → (7Z)-octadecenoic acid + CoA + H+  (cytosol)
   Genes: ACOT7 or ACOT2 or BAAT or ACOT4 or ACOT1 or ACOT6

21. MAR00276, EC 3.1.2.2
   (6Z,9Z)-octadecadienoyl-CoA + H2O → (6Z,9Z)-octadecadienoic acid + CoA + H+  (cytosol)
   Genes: ACOT7 or ACOT2 or BAAT or ACOT4 or ACOT1 or ACOT6

22. MAR00280, EC 3.1.2.2
   H2O + nonadecanoyl-CoA → CoA + H+ + nonadecylic acid  (cytosol)
   Genes: ACOT7 or ACOT2 or BAAT or ACOT4 or ACOT1 or ACOT6

23. MAR00284, EC 3.1.2.2
   eicosanoyl-CoA + H2O → CoA + eicosanoate + H+  (cytosol)
   Genes: ACOT7 or ACOT2 or BAAT or ACOT4 or ACOT1 or ACOT6
   Evidence: PMID 10092594, 9153233, 16103133, 16940157, 16103133, 16940157, 10578051, 16103133, 16940157, 16103133, 16940157, 16103133, 16940157, 16940157

24. MAR00290, EC 3.1.2.2
   (13Z)-eicosenoyl-CoA + H2O → (13Z)-eicosenoic acid + CoA + H+  (cytosol)
   Genes: ACOT7 or ACOT2 or BAAT or ACOT4 or ACOT1 or ACOT6

25. MAR00294, EC 3.1.2.2
   (11Z)-eicosenoyl-CoA + H2O → cis-gondoic acid + CoA + H+  (cytosol)
   Genes: ACOT7 or ACOT2 or BAAT or ACOT4 or ACOT1 or ACOT6

26. MAR00298, EC 3.1.2.2
   9-eicosenoyl-CoA + H2O → 9-eicosenoic acid + CoA + H+  (cytosol)
   Genes: ACOT7 or ACOT2 or BAAT or ACOT4 or ACOT1 or ACOT6

27. MAR00302, EC 3.1.2.2
   (8Z,11Z)-eicosadienoyl-CoA + H2O → 8,11-eicosadienoic acid + CoA + H+  (cytosol)
   Genes: ACOT7 or ACOT2 or BAAT or ACOT4 or ACOT1 or ACOT6

28. MAR00306, EC 3.1.2.2
   (5Z,8Z,11Z)-eicosatrienoyl-CoA + H2O → CoA + H+ + mead acid  (cytosol)
   Genes: ACOT7 or ACOT2 or BAAT or ACOT4 or ACOT1 or ACOT6

29. MAR00310, EC 3.1.2.2
   H2O + heneicosanoyl-CoA → CoA + H+ + henicosanoic acid  (cytosol)
   Genes: ACOT7 or ACOT2 or BAAT or ACOT4 or ACOT1 or ACOT6

30. MAR00314, EC 3.1.2.2
   docosanoyl-CoA + H2O → behenic acid + CoA + H+  (cytosol)
   Genes: ACOT7 or ACOT2 or BAAT or ACOT4 or ACOT1 or ACOT6
   Evidence: PMID 10092594, 9153233, 16103133, 16940157, 16103133, 16940157, 10578051, 16103133, 16940157, 16103133, 16940157, 16103133, 16940157, 16940157

31. MAR00320, EC 3.1.2.2
   (13Z)-docosenoyl-CoA + H2O → cis-erucic acid + CoA + H+  (cytosol)
   Genes: ACOT7 or ACOT2 or BAAT or ACOT4 or ACOT1 or ACOT6

32. MAR00324, EC 3.1.2.2
   (11Z)-docosenoyl-CoA + H2O → cis-cetoleic acid + CoA + H+  (cytosol)
   Genes: ACOT7 or ACOT2 or BAAT or ACOT4 or ACOT1 or ACOT6

33. MAR00328, EC 3.1.2.2
   H2O + tricosanoyl-CoA → CoA + H+ + tricosanoic acid  (cytosol)
   Genes: ACOT7 or ACOT2 or BAAT or ACOT4 or ACOT1 or ACOT6

34. MAR00332, EC 3.1.2.2
   H2O + tetracosanoyl-CoA → CoA + H+ + lignocerate  (cytosol)
   Genes: ACOT7 or ACOT2 or BAAT or ACOT4 or ACOT1 or ACOT6
   Evidence: PMID 10092594, 9153233, 16103133, 16940157, 16103133, 16940157, 10578051, 16103133, 16940157, 16103133, 16940157, 16103133, 16940157, 16940157

35. MAR00338, EC 3.1.2.2
   (15Z)-tetracosenoyl-CoA + H2O → CoA + H+ + nervonic acid  (cytosol)
   Genes: ACOT7 or ACOT2 or BAAT or ACOT4 or ACOT1 or ACOT6

36. MAR00342, EC 3.1.2.2
   H2O + hexacosanoyl-CoA → cerotic acid + CoA + H+  (cytosol)
   Genes: ACOT7 or ACOT2 or BAAT or ACOT4 or ACOT1 or ACOT6

37. MAR00346, EC 3.1.2.2
   H2O + hexacosenoyl-CoA → CoA + H+ + ximenic acid  (cytosol)
   Genes: ACOT7 or ACOT2 or BAAT or ACOT4 or ACOT1 or ACOT6

38. MAR00350, EC 3.1.2.2
   H2O + linolenoyl-CoA → CoA + H+ + linolenate  (cytosol)
   Genes: ACOT7 or ACOT2 or BAAT or ACOT4 or ACOT1 or ACOT6

39. MAR00354, EC 3.1.2.2
   (6Z,9Z,12Z,15Z)-octadecatetraenoyl-CoA + H2O → CoA + H+ + stearidonic acid  (cytosol)
   Genes: ACOT7 or ACOT2 or BAAT or ACOT4 or ACOT1 or ACOT6

40. MAR00358, EC 3.1.2.2
   (8Z,11Z,14Z,17Z)-eicosatetraenoyl-CoA + H2O → CoA + H+ + omega-3-arachidonic acid  (cytosol)
   Genes: ACOT7 or ACOT2 or BAAT or ACOT4 or ACOT1 or ACOT6

41. MAR00362, EC 3.1.2.2
   (5Z,8Z,11Z,14Z,17Z)-eicosapentaenoyl-CoA + H2O → CoA + EPA + H+  (cytosol)
   Genes: ACOT7 or ACOT2 or BAAT or ACOT4 or ACOT1 or ACOT6

42. MAR00366, EC 3.1.2.2
   (7Z,10Z,13Z,16Z,19Z)-docosapentaenoyl-CoA + H2O → CoA + DPA + H+  (cytosol)
   Genes: ACOT7 or ACOT2 or BAAT or ACOT4 or ACOT1 or ACOT6

43. MAR00370, EC 3.1.2.2
   (9Z,12Z,15Z,18Z,21Z)-tetracosapentaenoyl-CoA + H2O → (9Z,12Z,15Z,18Z,21Z)-TPA + CoA + H+  (cytosol)
   Genes: ACOT7 or ACOT2 or BAAT or ACOT4 or ACOT1 or ACOT6

44. MAR00374, EC 3.1.2.2
   (6Z,9Z,12Z,15Z,18Z,21Z)-tetracosahexaenoyl-CoA + H2O → (6Z,9Z,12Z,15Z,18Z,21Z)-THA + CoA + H+  (cytosol)
   Genes: ACOT7 or ACOT2 or BAAT or ACOT4 or ACOT1 or ACOT6

45. MAR00378, EC 3.1.2.2
   (4Z,7Z,10Z,13Z,16Z,19Z)-docosahexaenoyl-CoA + H2O → CoA + DHA + H+  (cytosol)
   Genes: ACOT7 or ACOT2 or BAAT or ACOT4 or ACOT1 or ACOT6

46. MAR00382, EC 3.1.2.2
   (11Z,14Z,17Z)-eicosatrienoyl-CoA + H2O → (11Z,14Z,17Z)-eicosatrienoic acid + CoA + H+  (cytosol)
   Genes: ACOT7 or ACOT2 or BAAT or ACOT4 or ACOT1 or ACOT6

47. MAR00386, EC 3.1.2.2
   13,16,19-docosatrienoyl-CoA + H2O → 13,16,19-docosatrienoic acid + CoA + H+  (cytosol)
   Genes: ACOT7 or ACOT2 or BAAT or ACOT4 or ACOT1 or ACOT6

48. MAR00390, EC 3.1.2.2
   10,13,16,19-docosatetraenoyl-CoA + H2O → 10,13,16,19-docosatetraenoic acid + CoA + H+  (cytosol)
   Genes: ACOT7 or ACOT2 or BAAT or ACOT4 or ACOT1 or ACOT6

49. MAR00394, EC 3.1.2.2
   12,15,18,21-tetracosatetraenoyl-CoA + H2O → 12,15,18,21-tetracosatetraenoic acid + CoA + H+  (cytosol)
   Genes: ACOT7 or ACOT2 or BAAT or ACOT4 or ACOT1 or ACOT6

50. MAR00398, EC 3.1.2.2
   H2O + linoleoyl-CoA → CoA + H+ + linoleate  (cytosol)
   Genes: ACOT7 or ACOT2 or BAAT or ACOT4 or ACOT1 or ACOT6

51. MAR00402, EC 3.1.2.2
   gamma-linolenoyl-CoA + H2O → CoA + gamma-linolenate + H+  (cytosol)
   Genes: ACOT7 or ACOT2 or BAAT or ACOT4 or ACOT1 or ACOT6

52. MAR00406, EC 3.1.2.2
   dihomo-gamma-linolenoyl-CoA + H2O → CoA + dihomo-gamma-linolenate + H+  (cytosol)
   Genes: ACOT7 or ACOT2 or BAAT or ACOT4 or ACOT1 or ACOT6

53. MAR00410, EC 3.1.2.2
   arachidonyl-CoA + H2O → arachidonate + CoA + H+  (cytosol)
   Genes: ACOT7 or ACOT2 or BAAT or ACOT4 or ACOT1 or ACOT6

54. MAR00414, EC 3.1.2.2
   (7Z,10Z,13Z,16Z)-docosatetraenoyl-CoA + H2O → adrenic acid + CoA + H+  (cytosol)
   Genes: ACOT7 or ACOT2 or BAAT or ACOT4 or ACOT1 or ACOT6

55. MAR00418, EC 3.1.2.2
   (9Z,12Z,15Z,18Z)-tetracosatetraenoyl-CoA + H2O → (9Z,12Z,15Z,18Z)-TTA + CoA + H+  (cytosol)
   Genes: ACOT7 or ACOT2 or BAAT or ACOT4 or ACOT1 or ACOT6

56. MAR00422, EC 3.1.2.2
   (6Z,9Z,12Z,15Z,18Z)-tetracosapentaenoyl-CoA + H2O → (6Z,9Z,12Z,15Z,18Z)-TPA + CoA + H+  (cytosol)
   Genes: ACOT7 or ACOT2 or BAAT or ACOT4 or ACOT1 or ACOT6

57. MAR00426, EC 3.1.2.2
   (4Z,7Z,10Z,13Z,16Z)-docosapentaenoyl-CoA + H2O → (4Z,7Z,10Z,13Z,16Z)-DPA + CoA + H+  (cytosol)
   Genes: ACOT7 or ACOT2 or BAAT or ACOT4 or ACOT1 or ACOT6

58. MAR00430, EC 3.1.2.2
   (11Z,14Z)-eicosadienoyl-CoA + H2O → (11Z,14Z)-eicosadienoic acid + CoA + H+  (cytosol)
   Genes: ACOT7 or ACOT2 or BAAT or ACOT4 or ACOT1 or ACOT6

59. MAR00434, EC 3.1.2.2
   (13Z,16Z)-docosadienoyl-CoA + H2O → (13Z,16Z)-docosadienoic acid + CoA + H+  (cytosol)
   Genes: ACOT7 or ACOT2 or BAAT or ACOT4 or ACOT1 or ACOT6

60. MAR00438, EC 3.1.2.2
   10,13,16-docosatrienoyl-CoA + H2O → 10,13,16-docosatriynoic acid + CoA + H+  (cytosol)
   Genes: ACOT7 or ACOT2 or BAAT or ACOT4 or ACOT1 or ACOT6

61. MAR03475, EC 3.1.2.27
   acetyl-CoA + H2O → acetate + CoA + H+  (peroxisome)
   Genes: ACOT8
   Evidence: PMID 10092594, 16756494

62. MAR03477
   formyl-CoA + H2O → CoA + formate + H+  (cytosol)
   Evidence: PMID 9166898

Genes: ACOT7, ACOT2, ACOT9, BAAT, ACOT4, ACOT1, ACOT6, ACOT8